# Cardiolipin Biosynthesis CL(a-13:0/i-24:0/i-20:0/i-16:0) (SMP0049061, PW049969)

Organism: Homo sapiens
Category: Disease

## Summary
Cardiolipin (CL) is an important component of the inner mitochondrial membrane where it constitutes about 20% of the total lipid composition. It is essential for the optimal function of numerous enzymes that are involved in mitochondrial energy metabolism. (Wikipedia) Cardiolipin biosynthesis occurs mainly in the mitochondria, but there also exists an alternative synthesis route for CDP-diacylglycerol that takes place in the endoplasmic reticulum. This second route may supplement this pathway. All membrane-localized enzymes are coloured dark green in the image. First, dihydroxyacetone phosphate (or glycerone phosphate) from glycolysis is used by the cytosolic enzyme glycerol-3-phosphate dehydrogenase [NAD(+)] to synthesize sn-glycerol 3-phosphate. Second, the mitochondrial outer membrane enzyme glycerol-3-phosphate acyltransferase esterifies an acyl-group to the sn-1 position of sn-glycerol 3-phosphate to form 1-acyl-sn-glycerol 3-phosphate (lysophosphatidic acid or LPA). Third, the enzyme 1-acyl-sn-glycerol-3-phosphate acyltransferase converts LPA into phosphatidic acid (PA or 1,2-diacyl-sn-glycerol 3-phosphate) by esterifying an acyl-group to the sn-2 position of the glycerol backbone. PA is then transferred to the inner mitochondrial membrane to continue cardiolipin synthesis. Fourth, magnesium-dependent phosphatidate cytidylyltransferase catalyzes the conversion of PA into CDP-diacylglycerol. Fifth, CDP-diacylglycerol--glycerol-3-phosphate 3-phosphatidyltransferase synthesizes phosphatidylglycerophosphate (PGP). Sixth, phosphatidylglycerophosphatase and protein-tyrosine phosphatase dephosphorylates PGP to form phosphatidylglycerol (PG). Last, cardiolipin synthase catalyzes the synthesis of cardiolipin by transferring a phosphatidyl group from a second CDP-diacylglycerol to PG. It requires a divalent metal cation cofactor. Newly synthesized cardiolipins undergo remodeling, a process carried out by the enzyme tafazzin. A mutated tafazzin gene disrupts this post-synthetic remodeling and causes Barth syndrome (BTHS), an X-linked human disease (PMID: 16973164). BTHS patients seem to lack acyl specificity and consequently, many potential cardiolipin species can exist (PMID: 16226238).

## Steps
1. NADH + Dihydroxyacetone phosphate + Hydrogen Ion => NAD + Glycerol 3-phosphate; catalysed by Glycerol-3-phosphate dehydrogenase [NAD(+)], cytoplasmic (GPD1)
2. Anteisotridecanoyl-CoA + Glycerol 3-phosphate => Coenzyme A + LPA(a-13:0/0:0); catalysed by Glycerol-3-phosphate acyltransferase 1, mitochondrial (GPAM)
3. Isotetracosanoyl-CoA + LPA(a-13:0/0:0) => Coenzyme A + PA(a-13:0/i-24:0); catalysed by 1-acyl-sn-glycerol-3-phosphate acyltransferase epsilon (AGPAT5)
4. PA(a-13:0/i-24:0) + Cytidine triphosphate => CDP-DG(a-13:0/i-24:0) + Pyrophosphate; catalysed by Phosphatidate cytidylyltransferase 2 (CDS2); EC 2.7.7.41
5. CDP-DG(a-13:0/i-24:0) + Glycerol 3-phosphate => Cytidine monophosphate + PGP(a-13:0/i-24:0); catalysed by CDP-diacylglycerol--glycerol-3-phosphate 3-phosphatidyltransferase, mitochondrial (PGS1); EC 2.7.8.5
6. Water + PGP(a-13:0/i-24:0) => PG(a-13:0/i-24:0) + Phosphate; catalysed by Phosphatidylglycerophosphatase and protein-tyrosine phosphatase 1 (PTPMT1)
7. CDP-DG(i-20:0/i-16:0) + PG(a-13:0/i-24:0) => Cytidine monophosphate + CL(a-13:0/i-24:0/i-20:0/i-16:0); catalysed by Cardiolipin synthase (CRLS1)

## Linked pathways
Glycolysis via Dihydroxyacetone phosphate

## Proteins
Phosphatidate cytidylyltransferase 2 (CDS2, O95674); Cardiolipin synthase (CRLS1, Q9UJA2); CDP-diacylglycerol--glycerol-3-phosphate 3-phosphatidyltransferase, mitochondrial (PGS1, Q32NB8); Glycerol-3-phosphate acyltransferase 1, mitochondrial (GPAM, Q9HCL2); Glycerol-3-phosphate dehydrogenase [NAD(+)], cytoplasmic (GPD1, P21695); Phosphatidylglycerophosphatase and protein-tyrosine phosphatase 1 (PTPMT1, Q8WUK0); 1-acyl-sn-glycerol-3-phosphate acyltransferase epsilon (AGPAT5, Q9NUQ2)

## Metabolites
Anteisotridecanoyl-CoA; CDP-DG(a-13:0/i-24:0); CDP-DG(i-20:0/i-16:0); CL(a-13:0/i-24:0/i-20:0/i-16:0); Coenzyme A; Cytidine monophosphate; Cytidine triphosphate; Dihydroxyacetone phosphate; Glycerol 3-phosphate; Hydrogen Ion; Isotetracosanoyl-CoA; LPA(a-13:0/0:0); NAD; NADH; PA(a-13:0/i-24:0); PG(a-13:0/i-24:0); PGP(a-13:0/i-24:0); Phosphate; Pyrophosphate; Water

## References
PMID 16678169, PMID 21173190, PMID 22409430, PMID 18238778, PMID 16460752, PMID 24549054, PMID 7772607, PMID 14702039, PMID 17974005